A KEGG organism pathway
Organism: Gordonia amicalis (Prokaryotes > Bacteria > Actinomycetota > Gordonia) (part 2 of 3)
Projected from a reference pathway through KEGG orthologs, so not all of it need apply to this organism.

Further reactions:
  (3S)-3-Hydroxyadipyl-CoA <=> 3-Oxoadipyl-CoA. (3S)-3-Hydroxyadipyl-CoA + NAD+ <=> 3-Oxoadipyl-CoA + NADH + H+ (R06941, EC 1.1.1.157, 1.1.1.35). Catalysed by 3-hydroxybutyryl-CoA dehydrogenase: IHQ52_00070, IHQ52_06160; 3-hydroxyacyl-CoA dehydrogenase / enoyl-CoA hydratase / 3-hydroxybutyryl-CoA epimerase: IHQ52_01820.
  3-Oxoadipyl-CoA <=> Succinyl-CoA. Succinyl-CoA + Acetyl-CoA <=> CoA + 3-Oxoadipyl-CoA (R00829, EC 2.3.1.16). Catalysed by acetyl-CoA acyltransferase: IHQ52_22890, IHQ52_23025, IHQ52_00310, IHQ52_00365, IHQ52_02515, IHQ52_13960.
  5,10-Methylenetetrahydromethanopterin <=> 5-Methyl-5,6,7,8-tetrahydromethanopterin. 5,10-Methylenetetrahydromethanopterin + Reduced coenzyme F420 <=> 5-Methyl-5,6,7,8-tetrahydromethanopterin + Coenzyme F420 (R04464, EC 1.5.98.2). Catalysed by 5,10-methylenetetrahydromethanopterin reductase: IHQ52_22285.
  Acetate <=> Acetyl-CoA. ATP + Acetate + CoA <=> AMP + Diphosphate + Acetyl-CoA (R00235, EC 6.2.1.1). Catalysed by acetyl-CoA synthetase: acs (IHQ52_02195), IHQ52_03810, acsA (IHQ52_14410).
  10-Formyltetrahydrofolate <=> 5,10-Methenyltetrahydrofolate. 5,10-Methenyltetrahydrofolate + H2O <=> 10-Formyltetrahydrofolate + H+ (R01655, EC 3.5.4.9). Catalysed by methylenetetrahydrofolate dehydrogenase (NADP+) / methenyltetrahydrofolate cyclohydrolase: IHQ52_11435.
  5,10-Methenyltetrahydrofolate <=> 5,10-Methylenetetrahydrofolate. 5,10-Methylenetetrahydrofolate + NADP+ <=> 5,10-Methenyltetrahydrofolate + NADPH (R01220, EC 1.5.1.5). Catalysed by methylenetetrahydrofolate dehydrogenase (NADP+) / methenyltetrahydrofolate cyclohydrolase: IHQ52_11435.
  5,10-Methylenetetrahydrofolate <=> 5-Methyltetrahydrofolate. 5-Methyltetrahydrofolate + NAD+ <=> 5,10-Methylenetetrahydrofolate + NADH + H+ (R07168, EC 1.5.1.54). Catalysed by methylenetetrahydrofolate reductase (NADH): metF (IHQ52_18445).
  Maleic acid <=> Fumarate (R01087, EC 5.2.1.1). Catalysed by maleate isomerase: IHQ52_23495.
  (2R)-3-Sulfolactate <=> 3-Sulfopyruvate. (2R)-3-Sulfolactate + NAD+ <=> 3-Sulfopyruvate + NADH + H+ (R07136, EC 1.1.1.37). Catalysed by malate dehydrogenase: IHQ52_13600.
  2-Hydroxycyclohexane-1-carbonyl-CoA <=> 2-Oxocyclohexane-1-carbonyl-CoA. 2-Hydroxycyclohexane-1-carbonyl-CoA + NAD+ <=> 2-Oxocyclohexane-1-carbonyl-CoA + NADH + H+ (R05582, EC 1.1.1.-). Catalysed by 2-hydroxycyclohexanecarboxyl-CoA dehydrogenase: IHQ52_12810.
  3-Oxopropanoate <=> Acetyl-CoA. 3-Oxopropanoate + CoA + NAD+ <=> Acetyl-CoA + CO2 + NADH + H+ (R00705, EC 1.2.1.18, 1.2.1.27). Catalysed by malonate-semialdehyde dehydrogenase (acetylating) / methylmalonate-semialdehyde dehydrogenase: IHQ52_22595.
  3-Oxopropanoate <=> Acetyl-CoA. 3-Oxopropanoate + CoA + NADP+ <=> Acetyl-CoA + CO2 + NADPH + H+ (R00706, EC 1.2.1.18). Catalysed by malonate-semialdehyde dehydrogenase (acetylating) / methylmalonate-semialdehyde dehydrogenase: IHQ52_22595.
  D-Fructose 6-phosphate <=> D-Fructose 1,6-bisphosphate. ATP + D-Fructose 6-phosphate <=> ADP + D-Fructose 1,6-bisphosphate (R00756, EC 2.7.1.11). Catalysed by 6-phosphofructokinase 2: IHQ52_08580; ATP-dependent phosphofructokinase / diphosphate-dependent phosphofructokinase: IHQ52_19660.
  Ectoine <=> N(alpha)-Acetyl-L-2,4-diaminobutyrate. Ectoine + H2O <=> N(alpha)-Acetyl-L-2,4-diaminobutyrate (R09800, EC 3.5.4.44). Catalysed by ectoine hydrolase: IHQ52_23415.
  Nitrite <=> Ammonia. Ammonia + 3 NADP+ + 2 H2O <=> Nitrite + 3 NADPH + 3 H+ (R00789, EC 1.7.1.4). Catalysed by nitrite reductase [NAD(P)H] small subunit: IHQ52_09865; nitrite reductase [NAD(P)H] large subunit: nirB.
  Acetaldehyde <=> Acetate. Acetaldehyde + NAD+ + H2O <=> Acetate + NADH + H+ (R00710, EC 1.2.1.3). Catalysed by aldehyde dehydrogenase (NAD+): IHQ52_00385, IHQ52_00735, IHQ52_07100, IHQ52_07810, IHQ52_10780, IHQ52_14935, IHQ52_22340.
  Glycolate <=> Glyoxylate. Glycolate + Oxygen <=> Glyoxylate + Hydrogen peroxide (R00475, EC 1.1.3.15). Catalysed by glycolate dehydrogenase FAD-linked subunit: IHQ52_00795.
  Glycolate <=> Glyoxylate. Glycolate + Acceptor <=> Glyoxylate + Reduced acceptor (R00476, EC 1.1.99.14). Catalysed by glycolate dehydrogenase FAD-linked subunit: IHQ52_00795.
  Succinate <=> Succinyl-CoA. Succinyl-CoA + Acetate <=> Acetyl-CoA + Succinate (R10343, EC 2.8.3.18). Catalysed by succinyl-CoA:acetate CoA-transferase: IHQ52_14655.
  (S)-Malate <=> Glyoxylate. (S)-Malate + CoA <=> Acetyl-CoA + H2O + Glyoxylate (R00472, EC 2.3.3.9). Catalysed by malate synthase: IHQ52_13665.
  Pyruvate <=> Phosphoenolpyruvate. ATP + Pyruvate <=> ADP + Phosphoenolpyruvate (R00200, EC 2.7.1.40). Catalysed by pyruvate kinase: pyk (IHQ52_12760), IHQ52_19095.
  Phosphoenolpyruvate <=> Enolpyruvoyl-2-diphospho-5'-guanosine. Phosphoenolpyruvate + GTP <=> Enolpyruvoyl-2-diphospho-5'-guanosine + Diphosphate (R12646, EC 2.7.7.105). Catalysed by 2-phospho-L-lactate/phosphoenolpyruvate guanylyltransferase: cofC.
  Enolpyruvoyl-2-diphospho-5'-guanosine + 7,8-Didemethyl-8-hydroxy-5-deazariboflavin <=> Dehydro coenzyme F420-0. Enolpyruvoyl-2-diphospho-5'-guanosine + 7,8-Didemethyl-8-hydroxy-5-deazariboflavin <=> GMP + Dehydro coenzyme F420-0 (R12648, EC 2.7.8.28). Catalysed by LPPG:FO 2-phospho-L-lactate transferase: cofD.
  Dehydro coenzyme F420-0 <=> Coenzyme F420-0. Coenzyme F420-0 + FMN <=> Dehydro coenzyme F420-0 + Reduced FMN (R12720, EC 1.3.8.17). Catalysed by dehydro coenzyme F420 reductase / coenzyme F420-0:L-glutamate ligase / coenzyme F420-1:gamma-L-glutamate ligase: IHQ52_19980.
  Pyruvate <=> Acetyl-CoA. Pyruvate + CoA + NAD+ <=> Acetyl-CoA + CO2 + NADH + H+ (R00209, EC 1.2.1.104). Catalysed by pyruvate dehydrogenase E1 component subunit alpha: pdhA (IHQ52_14415); pyruvate dehydrogenase E1 component subunit beta: IHQ52_14420; pyruvate dehydrogenase E1 component: IHQ52_07380, aceE (IHQ52_18835); dihydrolipoyl dehydrogenase: lpdA (IHQ52_06070); pyruvate dehydrogenase E2 component (dihydrolipoyllysine-residue acetyltransferase): IHQ52_14425, sucB (IHQ52_18655).
  Succinate semialdehyde <=> Succinate. Succinate semialdehyde + NAD+ + H2O <=> Succinate + NADH + H+ (R00713, EC 1.2.1.16). Catalysed by succinate-semialdehyde dehydrogenase / glutarate-semialdehyde dehydrogenase: IHQ52_03605, IHQ52_07895, IHQ52_13950, IHQ52_23410.
  Succinate semialdehyde <=> Succinate. Succinate semialdehyde + NADP+ + H2O <=> Succinate + NADPH + H+ (R00714, EC 1.2.1.16, 1.2.1.79). Catalysed by succinate-semialdehyde dehydrogenase / glutarate-semialdehyde dehydrogenase: IHQ52_03605, IHQ52_07895, IHQ52_13950, IHQ52_23410.
  (S)-3-Hydroxybutanoyl-CoA <=> Acetoacetyl-CoA. (S)-3-Hydroxybutanoyl-CoA + NADP+ <=> Acetoacetyl-CoA + NADPH + H+ (R01976, EC 1.1.1.157). Catalysed by 3-hydroxybutyryl-CoA dehydrogenase: IHQ52_00070, IHQ52_06160.
  4-Methylcatechol <=> 3-Methyl-cis,cis-hexadienedioate. 4-Methylcatechol + Oxygen <=> 3-Methyl-cis,cis-hexadienedioate (R05299, EC 1.13.11.1). Catalysed by catechol 1,2-dioxygenase: catA.
  Oxaloacetate <=> Phosphoenolpyruvate. GTP + Oxaloacetate <=> GDP + Phosphoenolpyruvate + CO2 (R00431, EC 4.1.1.32). Catalysed by phosphoenolpyruvate carboxykinase (GTP): IHQ52_01665.
  Oxaloacetate <=> Phosphoenolpyruvate. ITP + Oxaloacetate <=> IDP + Phosphoenolpyruvate + CO2 (R00726, EC 4.1.1.32). Catalysed by phosphoenolpyruvate carboxykinase (GTP): IHQ52_01665.
  Adipyl-CoA <=> 5-Carboxy-2-pentenoyl-CoA. Adipyl-CoA + FAD <=> 5-Carboxy-2-pentenoyl-CoA + FADH2 (R06943, EC 1.3.99.-). Catalysed by acyl-CoA dehydrogenase: IHQ52_10320.
  L-Glutamate <=> L-Glutamine. 2 L-Glutamate + NADP+ <=> L-Glutamine + 2-Oxoglutarate + NADPH + H+ (R00114, EC 1.4.1.13). Catalysed by glutamate synthase (NADPH) large chain: gltB; glutamate synthase (NADPH) small chain: IHQ52_03655, IHQ52_12755.
  L-Glutamate <=> 2-Oxoglutarate. L-Glutamate + NAD+ + H2O <=> 2-Oxoglutarate + Ammonia + NADH + H+ (R00243, EC 1.4.1.2). Catalysed by glutamate dehydrogenase: IHQ52_17945.
  2-Oxoglutarate <=> Succinyl-CoA. 2-Oxoglutarate + CoA + NAD+ <=> Succinyl-CoA + CO2 + NADH + H+ (R08549, EC 1.2.1.105). Catalysed by dihydrolipoyl dehydrogenase: lpdA; multifunctional 2-oxoglutarate metabolism enzyme: IHQ52_12140.
  L-Glutamate <=> 4-Aminobutanoate. L-Glutamate <=> 4-Aminobutanoate + CO2 (R00261, EC 4.1.1.15). Catalysed by glutamate decarboxylase: IHQ52_02710.
  4-Aminobutanoate <=> Succinate semialdehyde. 4-Aminobutanoate + 2-Oxoglutarate <=> Succinate semialdehyde + L-Glutamate (R01648, EC 2.6.1.19). Catalysed by 4-aminobutyrate aminotransferase: IHQ52_23400.
  L-Glutamate <=> L-Glutamyl-tRNA(Glu). tRNA(Glu) + L-Glutamate + ATP <=> L-Glutamyl-tRNA(Glu) + Diphosphate + AMP (R05578, EC 6.1.1.17). Catalysed by glutamyl-tRNA synthetase: gluQRS (IHQ52_02660), gltX (IHQ52_19570).
  L-Glutamyl-tRNA(Glu) <=> (S)-4-Amino-5-oxopentanoate. L-Glutamyl-tRNA(Glu) + NADPH + H+ <=> (S)-4-Amino-5-oxopentanoate + tRNA(Glu) + NADP+ (R04109, EC 1.2.1.70). Catalysed by glutamyl-tRNA reductase: IHQ52_07400.
  (S)-4-Amino-5-oxopentanoate <=> 5-Aminolevulinate. 5-Aminolevulinate <=> (S)-4-Amino-5-oxopentanoate (R02272, EC 5.4.3.8). Catalysed by glutamate-1-semialdehyde 2,1-aminomutase: hemL (IHQ52_07905), IHQ52_16500.
  5-Aminolevulinate <=> Porphobilinogen. 2 5-Aminolevulinate <=> Porphobilinogen + 2 H2O (R00036, EC 4.2.1.24). Catalysed by porphobilinogen synthase: hemB (IHQ52_07415).
  Porphobilinogen <=> Hydroxymethylbilane. 4 Porphobilinogen + H2O <=> Hydroxymethylbilane + 4 Ammonia (R00084, EC 2.5.1.61). Catalysed by hydroxymethylbilane synthase: hemC (IHQ52_07405).
  Hydroxymethylbilane <=> Uroporphyrinogen III. Hydroxymethylbilane <=> Uroporphyrinogen III + H2O (R03165, EC 4.2.1.75). Catalysed by uroporphyrinogen-III synthase: IHQ52_20925; uroporphyrinogen III methyltransferase / synthase: IHQ52_07410.
  Uroporphyrinogen III <=> Precorrin 2. 2 S-Adenosyl-L-methionine + Uroporphyrinogen III <=> 2 S-Adenosyl-L-homocysteine + Precorrin 2 (R03194, EC 2.1.1.107). Catalysed by uroporphyrin-III C-methyltransferase / precorrin-2 dehydrogenase / sirohydrochlorin ferrochelatase: cobA (IHQ52_17185); uroporphyrinogen III methyltransferase / synthase: IHQ52_07410.
  Precorrin 2 <=> Sirohydrochlorin. Precorrin 2 + NAD+ <=> Sirohydrochlorin + NADH + H+ (R03947, EC 1.3.1.76). Catalysed by uroporphyrin-III C-methyltransferase / precorrin-2 dehydrogenase / sirohydrochlorin ferrochelatase: cobA.
  Isocitrate <=> Glyoxylate. Isocitrate <=> Succinate + Glyoxylate (R00479, EC 4.1.3.1). Catalysed by isocitrate/methylisocitrate lyase: aceA.
  3-Phospho-D-glycerate <=> 3-Phosphonooxypyruvate. 3-Phospho-D-glycerate + NAD+ <=> 3-Phosphonooxypyruvate + NADH + H+ (R01513, EC 1.1.1.95). Catalysed by D-3-phosphoglycerate dehydrogenase / 2-oxoglutarate reductase: serA (IHQ52_19595).
  D-Fructose 6-phosphate <=> D-Fructose 1,6-bisphosphate. Diphosphate + D-Fructose 6-phosphate <=> Orthophosphate + D-Fructose 1,6-bisphosphate (R00764, EC 2.7.1.90). Catalysed by ATP-dependent phosphofructokinase / diphosphate-dependent phosphofructokinase: IHQ52_19660.
  D-Ribose 5-phosphate <=> 5-Phospho-alpha-D-ribose 1-diphosphate. ATP + D-Ribose 5-phosphate <=> AMP + 5-Phospho-alpha-D-ribose 1-diphosphate (R01049, EC 2.7.6.1). Catalysed by ribose-phosphate pyrophosphokinase: IHQ52_10465.
  Hydrogen sulfide + O-Acetyl-L-serine <=> Acetate + L-Cysteine. O-Acetyl-L-serine + Hydrogen sulfide <=> L-Cysteine + Acetate (R00897, EC 2.5.1.47). Catalysed by cysteine synthase: IHQ52_07960.
  L-Serine <=> 5,10-Methylenetetrahydromethanopterin. L-Serine + 5,6,7,8-Tetrahydromethanopterin <=> 5,10-Methylenetetrahydromethanopterin + Glycine + H2O (R09099, EC 2.1.2.1). Catalysed by glycine hydroxymethyltransferase: IHQ52_11025, IHQ52_12260.
  2-Phospho-D-glycerate <=> 3-Phospho-D-glycerate (R01518, EC 5.4.2.11). Catalysed by 2,3-bisphosphoglycerate-dependent phosphoglycerate mutase: IHQ52_07305.
  alpha-D-Glucose 6-phosphate <=> beta-D-Fructose 6-phosphate (R02740, EC 5.3.1.9). Catalysed by glucose-6-phosphate isomerase: pgi.
  Toluate <=> cis-1,2-Dihydroxy-4-methylcyclohexa-3,5-diene-1-carboxylate. Toluate + Oxygen + NADPH + H+ <=> cis-1,2-Dihydroxy-4-methylcyclohexa-3,5-diene-1-carboxylate + NADP+ (R05291, EC 1.14.12.-). Catalysed by benzoate/toluate 1,2-dioxygenase subunit alpha: benA; benzoate/toluate 1,2-dioxygenase subunit beta: benB; benzoate/toluate 1,2-dioxygenase reductase component: IHQ52_00445.
  Homogentisate <=> 4-Maleylacetoacetate. Homogentisate + Oxygen <=> 4-Maleylacetoacetate (R02519, EC 1.13.11.5). Catalysed by homogentisate 1,2-dioxygenase: IHQ52_04630.
  Formate <=> CO2. Formate + NAD+ <=> H+ + CO2 + NADH (R00519, EC 1.17.1.9). Catalysed by formate dehydrogenase major subunit: IHQ52_23515; formate dehydrogenase iron-sulfur subunit: IHQ52_23520.
  Benzoate <=> (1R,6S)-1,6-Dihydroxycyclohexa-2,4-diene-1-carboxylate. Benzoate + NADPH + H+ + Oxygen <=> (1R,6S)-1,6-Dihydroxycyclohexa-2,4-diene-1-carboxylate + NADP+ (R05622, EC 1.14.12.10). Catalysed by benzoate/toluate 1,2-dioxygenase subunit alpha: benA; benzoate/toluate 1,2-dioxygenase subunit beta: benB; benzoate/toluate 1,2-dioxygenase reductase component: IHQ52_00445.
  Formaldehyde <=> Formate. 2 Formaldehyde + H2O <=> Formate + Methanol (R00614, EC 1.2.98.1). Catalysed by formaldehyde dismutase / methanol dehydrogenase: mdo (IHQ52_12330).
  S-(Hydroxymethyl)glutathione <=> S-Formylglutathione. S-(Hydroxymethyl)glutathione + NAD+ <=> S-Formylglutathione + NADH + H+ (R06983, EC 1.1.1.284). Catalysed by S-(hydroxymethyl)glutathione dehydrogenase / alcohol dehydrogenase: IHQ52_18875.
  Methylamine <=> N-Methyl-L-glutamate. Methylamine + L-Glutamate <=> Ammonia + N-Methyl-L-glutamate (R01586, EC 2.1.1.21). Catalysed by methylamine---glutamate N-methyltransferase subunit A: IHQ52_04500; methylamine---glutamate N-methyltransferase subunit B: IHQ52_04505; methylamine---glutamate N-methyltransferase subunit C: IHQ52_04510.
  D-Gluconic acid <=> 6-Phospho-D-gluconate. ATP + D-Gluconic acid <=> ADP + 6-Phospho-D-gluconate (R01737, EC 2.7.1.12). Catalysed by gluconokinase: IHQ52_02385.
  L-Aspartate 4-semialdehyde <=> (2S,4S)-4-Hydroxy-2,3,4,5-tetrahydrodipicolinate. L-Aspartate 4-semialdehyde + Pyruvate <=> (2S,4S)-4-Hydroxy-2,3,4,5-tetrahydrodipicolinate + H2O (R10147, EC 4.3.3.7). Catalysed by 4-hydroxy-tetrahydrodipicolinate synthase: dapA (IHQ52_16985).
  L-2,4-Diaminobutanoate <=> 1,3-Diaminopropane. L-2,4-Diaminobutanoate <=> 1,3-Diaminopropane + CO2 (R07650, EC 4.1.1.86). Catalysed by L-2,4-diaminobutyrate decarboxylase: IHQ52_05640.
  Ectoine <=> 5-Hydroxyectoine. Ectoine + 2-Oxoglutarate + Oxygen <=> 5-Hydroxyectoine + Succinate + CO2 (R08050, EC 1.14.11.55). Catalysed by ectoine hydroxylase: IHQ52_00545.
  5-Hydroxyectoine <=> (2S,3S)-2-Acetamido-3-hydroxy-4-aminobutyrate. 5-Hydroxyectoine + H2O <=> (2S,3S)-2-Acetamido-3-hydroxy-4-aminobutyrate (R13638, EC 3.5.4.44). Catalysed by ectoine hydrolase: IHQ52_23415.
  3-Hydroxypimeloyl-CoA <=> 3-Oxopimeloyl-CoA. 3-Hydroxypimeloyl-CoA + NAD+ <=> 3-Oxopimeloyl-CoA + NADH + H+ (R05305, EC 1.1.1.35). Catalysed by 3-hydroxyacyl-CoA dehydrogenase / enoyl-CoA hydratase / 3-hydroxybutyryl-CoA epimerase: IHQ52_01820.
  3-Oxopimeloyl-CoA <=> Glutaryl-CoA. 3-Oxopimeloyl-CoA + CoA <=> Glutaryl-CoA + Acetyl-CoA (R05586, EC 2.3.1.16). Catalysed by acetyl-CoA acyltransferase: IHQ52_22890, IHQ52_23025, IHQ52_00310, IHQ52_00365, IHQ52_02515, IHQ52_13960.
  Xanthine <=> Urate. Xanthine + NAD+ + H2O <=> Urate + NADH + H+ (R02103, EC 1.17.1.4). Catalysed by xanthine dehydrogenase YagR molybdenum-binding subunit: IHQ52_11800; xanthine dehydrogenase YagS FAD-binding subunit: IHQ52_11805; xanthine dehydrogenase YagT iron-sulfur-binding subunit: IHQ52_11810.
  5-Hydroxyisourate <=> 5-Hydroxy-2-oxo-4-ureido-2,5-dihydro-1H-imidazole-5-carboxylate. 5-Hydroxyisourate + H2O <=> 5-Hydroxy-2-oxo-4-ureido-2,5-dihydro-1H-imidazole-5-carboxylate (R06601, EC 3.5.2.17). Catalysed by 5-hydroxyisourate hydrolase: uraH (IHQ52_11780).
  5-Hydroxy-2-oxo-4-ureido-2,5-dihydro-1H-imidazole-5-carboxylate <=> (S)-Allantoin. 5-Hydroxy-2-oxo-4-ureido-2,5-dihydro-1H-imidazole-5-carboxylate <=> (S)-Allantoin + CO2 (R06604, EC 4.1.1.97). Catalysed by 2-oxo-4-hydroxy-4-carboxy-5-ureidoimidazoline decarboxylase: uraD (IHQ52_11785).
  (S)-Allantoin <=> Allantoate. (S)-Allantoin + H2O <=> Allantoate (R02425, EC 3.5.2.5). Catalysed by allantoinase: allB (IHQ52_08980); allantoinase: puuE (IHQ52_17305).
  Urea <=> HCO3- + Ammonia. Urea + 2 H2O <=> HCO3- + 2 Ammonia (R13420, EC 3.5.1.5). Catalysed by urease subunit alpha: IHQ52_13720; urease subunit beta: IHQ52_13715; urease subunit gamma: IHQ52_13710.
  Ammonia <=> L-Glutamine. ATP + L-Glutamate + Ammonia <=> ADP + Orthophosphate + L-Glutamine (R00253, EC 6.3.1.2). Catalysed by glutamine synthetase: glnT (IHQ52_04495), IHQ52_09400, glnA (IHQ52_18685), glnA (IHQ52_18710), IHQ52_19495.
  (S)-Ureidoglycine <=> (S)-Ureidoglycolate. (S)-Ureidoglycine + H2O <=> (S)-Ureidoglycolate + Ammonia (R05554, EC 3.5.3.26). Catalysed by (S)-ureidoglycine aminohydrolase: IHQ52_09005.
  (S)-Allantoin <=> (R)(-)-Allantoin (R03925, EC 5.1.99.3). Catalysed by allantoin racemase: IHQ52_08990.
  Urate <=> 5-Hydroxyisourate. Urate + NADH + H+ + Oxygen <=> 5-Hydroxyisourate + NAD+ + H2O (R09514, EC 1.14.13.113). Catalysed by FAD-dependent urate hydroxylase: hpxO (IHQ52_19930).
  Acrylic acid <=> Acrylamide. Acrylic acid + Ammonia <=> Acrylamide + H2O (R05551, EC 3.5.1.4). Catalysed by amidase: IHQ52_05215, IHQ52_05900.
  3'-Phosphoadenylyl sulfate <=> Adenylyl sulfate. 3'-Phosphoadenylyl sulfate + H2O <=> Adenylyl sulfate + Orthophosphate (R00508, EC 3.1.3.7). Catalysed by 3'(2'), 5'-bisphosphate nucleotidase: IHQ52_06920, IHQ52_09485; bifunctional oligoribonuclease and PAP phosphatase NrnA: IHQ52_17130.
  O-Succinyl-L-homoserine + Hydrogen sulfide <=> L-Homocysteine + Succinate (R01288, EC 2.5.1.48, 2.5.1.-). Catalysed by cystathionine gamma-synthase: IHQ52_10860; O-succinylhomoserine sulfhydrylase: IHQ52_23210.
  Thiosulfate <=> Sulfite. Thiosulfate + Cyanide ion <=> Sulfite + Thiocyanate (R01931, EC 2.8.1.1). Catalysed by thiosulfate/3-mercaptopyruvate sulfurtransferase: IHQ52_00400, IHQ52_00965, IHQ52_11895, IHQ52_13975, IHQ52_16575, IHQ52_22715.
  D-Glucose 1-phosphate <=> UDP-glucose. UTP + D-Glucose 1-phosphate <=> Diphosphate + UDP-glucose (R00289, EC 2.7.7.9). Catalysed by UTP--glucose-1-phosphate uridylyltransferase: IHQ52_09955.
  UDP-glucose <=> UDP-glucuronate. UDP-glucose + H2O + 2 NAD+ <=> UDP-glucuronate + 2 NADH + 2 H+ (R00286, EC 1.1.1.22). Catalysed by UDPglucose 6-dehydrogenase: IHQ52_01120.
  O-Phospho-L-serine <=> L-Serine. O-Phospho-L-serine + H2O <=> L-Serine + Orthophosphate (R00582, EC 3.1.3.3). Catalysed by phosphoserine phosphatase: serB (IHQ52_19865).
  Ethanol <=> Acetaldehyde. Ethanol + NADP+ <=> Acetaldehyde + NADPH + H+ (R00746, EC 1.1.1.2). Catalysed by alcohol dehydrogenase (NADP+): IHQ52_05235.
  Ethanol <=> Acetaldehyde. Ethanol + NAD+ <=> Acetaldehyde + NADH + H+ (R00754, EC 1.1.1.1). Catalysed by S-(hydroxymethyl)glutathione dehydrogenase / alcohol dehydrogenase: IHQ52_18875; acetaldehyde dehydrogenase / alcohol dehydrogenase: adhE; alcohol dehydrogenase, propanol-preferring: IHQ52_14565, IHQ52_21040.
  D-Fructose 1-phosphate <=> Glycerone phosphate. D-Fructose 1-phosphate <=> Glycerone phosphate + D-Glyceraldehyde (R02568, EC 4.1.2.13). Catalysed by fructose-bisphosphate aldolase, class II: fbaA.
  beta-D-Glucose <=> beta-D-Glucose 6-phosphate. ATP + beta-D-Glucose <=> ADP + beta-D-Glucose 6-phosphate (R01600, EC 2.7.1.2). Catalysed by glucokinase: IHQ52_18490.
  beta-D-Glucose <=> beta-D-Glucose 6-phosphate. Polyphosphate + beta-D-Glucose <=> Polyphosphate + beta-D-Glucose 6-phosphate (R02187, EC 2.7.1.63). Catalysed by polyphosphate glucokinase: IHQ52_16720.
  alpha-D-Glucose <=> alpha-D-Glucose 6-phosphate. ATP + alpha-D-Glucose <=> ADP + alpha-D-Glucose 6-phosphate (R01786, EC 2.7.1.2). Catalysed by glucokinase: IHQ52_18490.
  alpha-D-Glucose <=> alpha-D-Glucose 6-phosphate. Polyphosphate + alpha-D-Glucose <=> Polyphosphate + alpha-D-Glucose 6-phosphate (R02189, EC 2.7.1.63). Catalysed by polyphosphate glucokinase: IHQ52_16720.
  D-Glucose 1-phosphate <=> alpha-D-Glucose 6-phosphate (R00959, EC 5.4.2.2). Catalysed by phosphoglucomutase: pgm (IHQ52_20650).
  Butanal <=> Butanoyl-CoA. Butanal + CoA + NAD+ <=> Butanoyl-CoA + NADH + H+ (R01172, EC 1.2.1.10). Catalysed by acetaldehyde dehydrogenase / alcohol dehydrogenase: adhE; acetaldehyde dehydrogenase: IHQ52_06765.
  Benzoyl phosphate <=> Benzoate. Benzoyl phosphate + H2O <=> Benzoate + Orthophosphate (R01421, EC 3.6.1.7). Catalysed by acylphosphatase: IHQ52_17560.
  Cholesterol <=> Cholest-4-en-3-one. Cholesterol + Oxygen <=> Cholest-4-en-3-one + Hydrogen peroxide (R01459, EC 1.1.3.6). Catalysed by cholesterol oxidase: IHQ52_11340, IHQ52_23370.
  Cholest-4-en-3-one <=> Delta4-Dafachronic acid. Cholest-4-en-3-one + 6 Reduced ferredoxin + 6 H+ + 3 Oxygen <=> Delta4-Dafachronic acid + 6 Oxidized ferredoxin + 4 H2O (R11357, EC 1.14.15.29). Catalysed by cholest-4-en-3-one 26-monooxygenase: IHQ52_22885, IHQ52_22905.
  Delta4-Dafachronic acid <=> (25S)-3-Oxocholest-4-en-26-oyl-CoA. ATP + Delta4-Dafachronic acid + CoA <=> AMP + Diphosphate + (25S)-3-Oxocholest-4-en-26-oyl-CoA (R10770, EC 6.2.1.42). Catalysed by 3-oxocholest-4-en-26-oate---CoA ligase: IHQ52_06710, IHQ52_22830.
  (25S)-3-Oxocholest-4-en-26-oyl-CoA <=> 3-Oxocholest-4,24-dien-26-oyl-CoA. (25S)-3-Oxocholest-4-en-26-oyl-CoA + Acceptor <=> 3-Oxocholest-4,24-dien-26-oyl-CoA + Reduced acceptor (R13463, EC 1.3.99.-). Catalysed by 3-oxocholest-4-en-26-oyl-CoA dehydrogenase alpha subunit: IHQ52_22810; 3-oxocholest-4-en-26-oyl-CoA dehydrogenase beta subunit: IHQ52_22815.
  (25R)-3-Oxocholest-4-en-26-oate <=> (25R)-3-Oxocholest-4-en-26-oyl-CoA. (25R)-3-Oxocholest-4-en-26-oate + ATP + CoA <=> (25R)-3-Oxocholest-4-en-26-oyl-CoA + AMP + Diphosphate (R13461, EC 6.2.1.42). Catalysed by 3-oxocholest-4-en-26-oate---CoA ligase: IHQ52_06710, IHQ52_22830.
  Pyridoxamine <=> Pyridoxal. Pyridoxamine + H2O + Oxygen <=> Pyridoxal + Ammonia + Hydrogen peroxide (R01710, EC 1.4.3.5). Catalysed by pyridoxamine 5'-phosphate oxidase: IHQ52_01220, pdxH (IHQ52_09200).
  Pyridoxine <=> Pyridoxal. Pyridoxine + Oxygen <=> Pyridoxal + Hydrogen peroxide (R01711, EC 1.4.3.5). Catalysed by pyridoxamine 5'-phosphate oxidase: IHQ52_01220, pdxH.
  L-Homoserine <=> O-Phospho-L-homoserine. ATP + L-Homoserine <=> ADP + O-Phospho-L-homoserine (R01771, EC 2.7.1.39). Catalysed by homoserine kinase: thrB (IHQ52_12220).
  O-Phospho-L-homoserine <=> L-Threonine. O-Phospho-L-homoserine + H2O <=> L-Threonine + Orthophosphate (R01466, EC 4.2.3.1). Catalysed by threonine synthase: thrC (IHQ52_12215).
  L-Homoserine <=> L-Aspartate 4-semialdehyde. L-Homoserine + NAD+ <=> L-Aspartate 4-semialdehyde + NADH + H+ (R01773, EC 1.1.1.3). Catalysed by homoserine dehydrogenase: IHQ52_12210.
  L-Homoserine <=> L-Aspartate 4-semialdehyde. L-Homoserine + NADP+ <=> L-Aspartate 4-semialdehyde + NADPH + H+ (R01775, EC 1.1.1.3). Catalysed by homoserine dehydrogenase: IHQ52_12210.
  L-Homoserine <=> O-Succinyl-L-homoserine. Succinyl-CoA + L-Homoserine <=> CoA + O-Succinyl-L-homoserine (R01777, EC 2.3.1.46). Catalysed by homoserine O-acetyltransferase/O-succinyltransferase: IHQ52_11450.
  Androstenedione <=> Androsta-1,4-diene-3,17-dione. Androstenedione + Acceptor <=> Androsta-1,4-diene-3,17-dione + Reduced acceptor (R09884, EC 1.3.99.4). Catalysed by 3-oxosteroid 1-dehydrogenase: IHQ52_06740.
  Androsta-1,4-diene-3,17-dione <=> 9alpha-Hydroxyandrosta-1,4-diene-3,17-dione. Androsta-1,4-diene-3,17-dione + 2 Reduced ferredoxin + 2 H+ + Oxygen <=> 9alpha-Hydroxyandrosta-1,4-diene-3,17-dione + 2 Oxidized ferredoxin + H2O (R09860, EC 1.14.15.30). Catalysed by 3-ketosteroid 9alpha-monooxygenase subunit A: IHQ52_01025, IHQ52_06825; 3-ketosteroid 9alpha-monooxygenase subunit B: IHQ52_00755, IHQ52_07705, IHQ52_22105.

This pathway is Microbial metabolism in diverse environments - Gordonia amicalis.
KEGG pathway gami01120
